One subsystem of 774.13 (emmamglass/Bacterial_Pathogens_GENRE_Database), a genome-scale metabolic model of Bartonella bacilliformis: 4 reactions and 4 genes.
The model file names no subsystems; reactions are grouped by the subsystem or pathway that their identifiers have in BiGG, VMH, KEGG or MetaCyc, so a group may be only a fragment of its pathway.
Identifiers like bbk:BARBAKC583_0025 are KEGG genes, often of other species, which seem to stand in for this genome's matching genes.

1. 2-Oxoadipate Dehydrogenase Complex, EC 1.2.4.2, 1.8.1.4, 2.3.1.61
   NAD + CoA + 2-Oxoadipate <=> Glutaryl-CoA + NADH + CO2  (cytosol)
   Genes: bbk:BARBAKC583_0025

2. Indole Acetamide Hydrolase, EC 3.5.1.4
   Indole-3-acetamide + H2O => Indoleacetate + NH3  (cytosol)
   Genes: lagg:B0E33_10030 or vei:Veis_0353

3. Indole-3-acetaldehyde:NAD+ oxidoreductase, EC 1.2.1.3
   Indoleacetaldehyde + H2O + NAD <=> NADH + 2 H+ + Indoleacetate  (cytosol)
   Genes: bbk:BARBAKC583_0289

4. 5-Hydroxyindoleacetaldehyde:NAD+ oxidoreductase, EC 1.2.1.3
   5-Hydroxyindoleacetaldehyde + H2O + NAD <=> 5-Hydroxyindoleacetate + NADH + 2 H+  (cytosol)
   Genes: bbk:BARBAKC583_0289

Subsystem: Tryptophan metabolism